One subsystem of AGORA2 Escherichia coli DEC1C, a genome-scale metabolic model of Escherichia coli DEC1C, version 2.01: 3 reactions and 2 genes.

reaction | equation | compartment | EC | gene rule | PMID
6, 7-Dihydropteridine Reductase | 6,7-dihydrobiopterin + H+ + NADH => NAD+ + 5,6,7,8-tetrahydrobiopterin | cytosol | 1.5.1.34 | BC57_RS21045 | -
GTP Cyclohydrolase I | GTP + H2O => 7,8-dihydroneopterin 3-triphosphate(4-) + Formate + H+ | cytosol | 3.5.4.16 | 868135.3.2780_1.peg | -
NADPH:6, 7-Dihydropteridine Oxidoreductase Ec:1.5.1.34 | 6,7-dihydrobiopterin + H+ + NADPH => NADP+ + 5,6,7,8-tetrahydrobiopterin | cytosol | - | BC57_RS21045 | -

Subsystem: Tetrahydrobiopterin metabolism